Metabolic pathways - Campylobacter fetus subsp. venerealis cfvi03/293 (part 1 of 5)
KEGG pathway cfv01100
Organism: Campylobacter fetus subsp. venerealis cfvi03/293 (Prokaryotes > Bacteria > Campylobacterota > Campylobacter)
Projected from a reference pathway through KEGG orthologs, so not all of it need apply to this organism.
Class: Pathway map

Fatty acid biosynthesis, elongation (module M00083, complete in this genome)
Step 1: Acetyl-[acyl-carrier protein] + Malonyl-[acyl-carrier protein] <=> Acetoacetyl-[acp]. Acetyl-[acyl-carrier protein] + Malonyl-[acyl-carrier protein] <=> Acetoacetyl-[acp] + CO2 + Acyl-carrier protein (R04355, EC 2.3.1.179). Catalysed by 3-oxoacyl-[acyl-carrier-protein] synthase II: fabF (CFVI03293_1402).
Step 2: Acetoacetyl-[acp] <=> (3R)-3-Hydroxybutanoyl-[acyl-carrier protein]. (3R)-3-Hydroxybutanoyl-[acyl-carrier protein] + NADP+ <=> Acetoacetyl-[acp] + NADPH + H+ (R04533, EC 1.1.1.100). Catalysed by 3-oxoacyl-[acyl-carrier protein] reductase: fabG (CFVI03293_1400).
Step 3: (3R)-3-Hydroxybutanoyl-[acyl-carrier protein] <=> But-2-enoyl-[acyl-carrier protein]. (3R)-3-Hydroxybutanoyl-[acyl-carrier protein] <=> But-2-enoyl-[acyl-carrier protein] + H2O (R04428, EC 4.2.1.59). Catalysed by 3-hydroxyacyl-[acyl-carrier-protein] dehydratase: fabZ (CFVI03293_0313).
Step 4: But-2-enoyl-[acyl-carrier protein] <=> Butyryl-[acp]. Butyryl-[acp] + NAD+ <=> But-2-enoyl-[acyl-carrier protein] + NADH + H+ (R04429, EC 1.3.1.9). Catalysed by enoyl-[acyl-carrier protein] reductase I: fabI (CFVI03293_1465). Alternatively: Butyryl-[acp] + NADP+ <=> But-2-enoyl-[acyl-carrier protein] + NADPH + H+ (R04430, EC 1.3.1.10). Catalysed by enoyl-[acyl-carrier protein] reductase I: fabI.
Step 5: Butyryl-[acp] + Malonyl-[acyl-carrier protein] <=> 3-Oxohexanoyl-[acp]. Butyryl-[acp] + Malonyl-[acyl-carrier protein] <=> 3-Oxohexanoyl-[acp] + CO2 + Acyl-carrier protein (R04952, EC 2.3.1.179). Catalysed by 3-oxoacyl-[acyl-carrier-protein] synthase II: fabF.
Step 6: 3-Oxohexanoyl-[acp] <=> (3R)-3-Hydroxyhexanoyl-[acyl-carrier protein]. (3R)-3-Hydroxyhexanoyl-[acyl-carrier protein] + NADP+ <=> 3-Oxohexanoyl-[acp] + NADPH + H+ (R04953, EC 1.1.1.100). Catalysed by 3-oxoacyl-[acyl-carrier protein] reductase: fabG.
Step 7: (3R)-3-Hydroxyhexanoyl-[acyl-carrier protein] <=> trans-Hex-2-enoyl-[acp]. (3R)-3-Hydroxyhexanoyl-[acyl-carrier protein] <=> trans-Hex-2-enoyl-[acp] + H2O (R04954, EC 4.2.1.59). Catalysed by 3-hydroxyacyl-[acyl-carrier-protein] dehydratase: fabZ.
Step 8: trans-Hex-2-enoyl-[acp] <=> Hexanoyl-[acp]. Hexanoyl-[acp] + NAD+ <=> trans-Hex-2-enoyl-[acp] + NADH + H+ (R04955, EC 1.3.1.9). Catalysed by enoyl-[acyl-carrier protein] reductase I: fabI. Alternatively: Hexanoyl-[acp] + NADP+ <=> trans-Hex-2-enoyl-[acp] + NADPH + H+ (R04956, EC 1.3.1.10). Catalysed by enoyl-[acyl-carrier protein] reductase I: fabI.
Step 9: Hexanoyl-[acp] + Malonyl-[acyl-carrier protein] <=> 3-Oxooctanoyl-[acp]. Hexanoyl-[acp] + Malonyl-[acyl-carrier protein] <=> 3-Oxooctanoyl-[acp] + CO2 + Acyl-carrier protein (R04957, EC 2.3.1.179). Catalysed by 3-oxoacyl-[acyl-carrier-protein] synthase II: fabF.
Step 10: 3-Oxooctanoyl-[acp] <=> (3R)-3-Hydroxyoctanoyl-[acyl-carrier protein]. (3R)-3-Hydroxyoctanoyl-[acyl-carrier protein] + NADP+ <=> 3-Oxooctanoyl-[acp] + NADPH + H+ (R04536, EC 1.1.1.100). Catalysed by 3-oxoacyl-[acyl-carrier protein] reductase: fabG.
Step 11: (3R)-3-Hydroxyoctanoyl-[acyl-carrier protein] <=> trans-Oct-2-enoyl-[acp]. (3R)-3-Hydroxyoctanoyl-[acyl-carrier protein] <=> trans-Oct-2-enoyl-[acp] + H2O (R04537, EC 4.2.1.59). Catalysed by 3-hydroxyacyl-[acyl-carrier-protein] dehydratase: fabZ.
Step 12: trans-Oct-2-enoyl-[acp] <=> Octanoyl-[acp]. Octanoyl-[acp] + NAD+ <=> trans-Oct-2-enoyl-[acp] + NADH + H+ (R04958, EC 1.3.1.9). Catalysed by enoyl-[acyl-carrier protein] reductase I: fabI. Alternatively: Octanoyl-[acp] + NADP+ <=> trans-Oct-2-enoyl-[acp] + NADPH + H+ (R04959, EC 1.3.1.10). Catalysed by enoyl-[acyl-carrier protein] reductase I: fabI.
Step 13: Octanoyl-[acp] + Malonyl-[acyl-carrier protein] <=> 3-Oxodecanoyl-[acp]. Octanoyl-[acp] + Malonyl-[acyl-carrier protein] <=> 3-Oxodecanoyl-[acp] + CO2 + Acyl-carrier protein (R04960, EC 2.3.1.179). Catalysed by 3-oxoacyl-[acyl-carrier-protein] synthase II: fabF.
Step 14: 3-Oxodecanoyl-[acp] <=> (3R)-3-Hydroxydecanoyl-[acyl-carrier protein]. (3R)-3-Hydroxydecanoyl-[acyl-carrier protein] + NADP+ <=> 3-Oxodecanoyl-[acp] + NADPH (R04534, EC 1.1.1.100). Catalysed by 3-oxoacyl-[acyl-carrier protein] reductase: fabG.
Step 15: (3R)-3-Hydroxydecanoyl-[acyl-carrier protein] <=> trans-Dec-2-enoyl-[acp]. (3R)-3-Hydroxydecanoyl-[acyl-carrier protein] <=> trans-Dec-2-enoyl-[acp] + H2O (R04535, EC 4.2.1.59). Catalysed by 3-hydroxyacyl-[acyl-carrier-protein] dehydratase: fabZ.
Step 16: trans-Dec-2-enoyl-[acp] <=> Decanoyl-[acp]. Decanoyl-[acp] + NAD+ <=> trans-Dec-2-enoyl-[acp] + NADH + H+ (R04961, EC 1.3.1.9). Catalysed by enoyl-[acyl-carrier protein] reductase I: fabI. Alternatively: Decanoyl-[acp] + NADP+ <=> trans-Dec-2-enoyl-[acp] + NADPH + H+ (R04962, EC 1.3.1.10). Catalysed by enoyl-[acyl-carrier protein] reductase I: fabI.
Step 17: Decanoyl-[acp] + Malonyl-[acyl-carrier protein] <=> 3-Oxododecanoyl-[acp]. Decanoyl-[acp] + Malonyl-[acyl-carrier protein] <=> 3-Oxododecanoyl-[acp] + CO2 + Acyl-carrier protein (R04963, EC 2.3.1.179). Catalysed by 3-oxoacyl-[acyl-carrier-protein] synthase II: fabF.
Step 18: 3-Oxododecanoyl-[acp] <=> (3R)-3-Hydroxydodecanoyl-[acyl-carrier protein]. (3R)-3-Hydroxydodecanoyl-[acyl-carrier protein] + NADP+ <=> 3-Oxododecanoyl-[acp] + NADPH + H+ (R04964, EC 1.1.1.100). Catalysed by 3-oxoacyl-[acyl-carrier protein] reductase: fabG.
Step 19: (3R)-3-Hydroxydodecanoyl-[acyl-carrier protein] <=> trans-Dodec-2-enoyl-[acp]. (3R)-3-Hydroxydodecanoyl-[acyl-carrier protein] <=> trans-Dodec-2-enoyl-[acp] + H2O (R04965, EC 4.2.1.59). Catalysed by 3-hydroxyacyl-[acyl-carrier-protein] dehydratase: fabZ.
Step 20: trans-Dodec-2-enoyl-[acp] <=> Dodecanoyl-[acyl-carrier protein]. Dodecanoyl-[acyl-carrier protein] + NAD+ <=> trans-Dodec-2-enoyl-[acp] + NADH + H+ (R04724, EC 1.3.1.9). Catalysed by enoyl-[acyl-carrier protein] reductase I: fabI. Alternatively: Dodecanoyl-[acyl-carrier protein] + NADP+ <=> trans-Dodec-2-enoyl-[acp] + NADPH + H+ (R04725, EC 1.3.1.10). Catalysed by enoyl-[acyl-carrier protein] reductase I: fabI.
Step 21: Dodecanoyl-[acyl-carrier protein] + Malonyl-[acyl-carrier protein] <=> 3-Oxotetradecanoyl-[acp]. Dodecanoyl-[acyl-carrier protein] + Malonyl-[acyl-carrier protein] <=> 3-Oxotetradecanoyl-[acp] + CO2 + Acyl-carrier protein (R04726, EC 2.3.1.179). Catalysed by 3-oxoacyl-[acyl-carrier-protein] synthase II: fabF.
Step 22: 3-Oxotetradecanoyl-[acp] <=> (3R)-3-Hydroxytetradecanoyl-[acyl-carrier protein]. (3R)-3-Hydroxytetradecanoyl-[acyl-carrier protein] + NADP+ <=> 3-Oxotetradecanoyl-[acp] + NADPH + H+ (R04566, EC 1.1.1.100). Catalysed by 3-oxoacyl-[acyl-carrier protein] reductase: fabG.
Step 23: (3R)-3-Hydroxytetradecanoyl-[acyl-carrier protein] <=> trans-Tetradec-2-enoyl-[acp]. (3R)-3-Hydroxytetradecanoyl-[acyl-carrier protein] <=> trans-Tetradec-2-enoyl-[acp] + H2O (R04568, EC 4.2.1.59). Catalysed by 3-hydroxyacyl-[acyl-carrier-protein] dehydratase: fabZ.
Step 24: trans-Tetradec-2-enoyl-[acp] <=> Tetradecanoyl-[acp]. Tetradecanoyl-[acp] + NAD+ <=> trans-Tetradec-2-enoyl-[acp] + NADH + H+ (R04966, EC 1.3.1.9). Catalysed by enoyl-[acyl-carrier protein] reductase I: fabI. Alternatively: Tetradecanoyl-[acp] + NADP+ <=> trans-Tetradec-2-enoyl-[acp] + NADPH + H+ (R04967, EC 1.3.1.10). Catalysed by enoyl-[acyl-carrier protein] reductase I: fabI.
Step 25: Tetradecanoyl-[acp] + Malonyl-[acyl-carrier protein] <=> 3-Oxohexadecanoyl-[acp]. Tetradecanoyl-[acp] + Malonyl-[acyl-carrier protein] <=> 3-Oxohexadecanoyl-[acp] + CO2 + Acyl-carrier protein (R04968, EC 2.3.1.179). Catalysed by 3-oxoacyl-[acyl-carrier-protein] synthase II: fabF.
Step 26: 3-Oxohexadecanoyl-[acp] <=> (3R)-3-Hydroxypalmitoyl-[acyl-carrier protein]. (3R)-3-Hydroxypalmitoyl-[acyl-carrier protein] + NADP+ <=> 3-Oxohexadecanoyl-[acp] + NADPH + H+ (R04543, EC 1.1.1.100). Catalysed by 3-oxoacyl-[acyl-carrier protein] reductase: fabG.
Step 27: (3R)-3-Hydroxypalmitoyl-[acyl-carrier protein] <=> trans-Hexadec-2-enoyl-[acp]. (3R)-3-Hydroxypalmitoyl-[acyl-carrier protein] <=> trans-Hexadec-2-enoyl-[acp] + H2O (R04544, EC 4.2.1.59). Catalysed by 3-hydroxyacyl-[acyl-carrier-protein] dehydratase: fabZ.
Step 28: trans-Hexadec-2-enoyl-[acp] <=> Hexadecanoyl-[acp]. Hexadecanoyl-[acp] + NAD+ <=> trans-Hexadec-2-enoyl-[acp] + NADH + H+ (R04969, EC 1.3.1.9). Catalysed by enoyl-[acyl-carrier protein] reductase I: fabI. Alternatively: Hexadecanoyl-[acp] + NADP+ <=> trans-Hexadec-2-enoyl-[acp] + NADPH + H+ (R04970, EC 1.3.1.10). Catalysed by enoyl-[acyl-carrier protein] reductase I: fabI.

Valine/isoleucine biosynthesis, pyruvate => valine / 2-oxobutanoate => isoleucine (module M00019, complete in this genome)
Step 1: Pyruvate <=> (S)-2-Acetolactate. (S)-2-Acetolactate + CO2 <=> 2 Pyruvate (R00226, EC 2.2.1.6). Catalysed by acetolactate synthase I/II/III large subunit: ilvI (CFVI03293_0933); acetolactate synthase I/III small subunit: ilvH (CFVI03293_0932).
Step 2: (S)-2-Acetolactate <=> 3-Hydroxy-3-methyl-2-oxobutanoic acid (R05071, EC 1.1.1.86). Catalysed by ketol-acid reductoisomerase: ilvC (CFVI03293_1124).
Step 3: 3-Hydroxy-3-methyl-2-oxobutanoic acid => (R)-2,3-Dihydroxy-3-methylbutanoate. (R)-2,3-Dihydroxy-3-methylbutanoate + NADP+ <=> 3-Hydroxy-3-methyl-2-oxobutanoic acid + NADPH + H+ (R04440, EC 1.1.1.86). Catalysed by ketol-acid reductoisomerase: ilvC.
- Alternative to steps 2-3: (S)-2-Acetolactate => (R)-2,3-Dihydroxy-3-methylbutanoate. (R)-2,3-Dihydroxy-3-methylbutanoate + NADP+ <=> (S)-2-Acetolactate + NADPH + H+ (R04439, EC 1.1.1.86). Catalysed by ketol-acid reductoisomerase: ilvC.
Step 4: (R)-2,3-Dihydroxy-3-methylbutanoate <=> 3-Methyl-2-oxobutanoic acid. (R)-2,3-Dihydroxy-3-methylbutanoate <=> 3-Methyl-2-oxobutanoic acid + H2O (R04441, EC 4.2.1.9). Catalysed by dihydroxy-acid dehydratase: ilvD (CFVI03293_1772).
Step 5: 3-Methyl-2-oxobutanoic acid <=> L-Valine. L-Valine + 2-Oxoglutarate <=> 3-Methyl-2-oxobutanoic acid + L-Glutamate (R01214, EC 2.6.1.42). Catalysed by branched-chain amino acid aminotransferase: ilvE (CFVI03293_0303).
Step 6: New starting compound: 2-Oxobutanoate <=> (S)-2-Aceto-2-hydroxybutanoate. Pyruvate + 2-Oxobutanoate <=> (S)-2-Aceto-2-hydroxybutanoate + CO2 (R08648, EC 2.2.1.6). Catalysed by acetolactate synthase I/II/III large subunit: ilvI; acetolactate synthase I/III small subunit: ilvH.
Step 7: (S)-2-Aceto-2-hydroxybutanoate <=> (R)-3-Hydroxy-3-methyl-2-oxopentanoate (R05069, EC 1.1.1.86). Catalysed by ketol-acid reductoisomerase: ilvC.
Step 8: (R)-3-Hydroxy-3-methyl-2-oxopentanoate => (R)-2,3-Dihydroxy-3-methylpentanoate. (R)-2,3-Dihydroxy-3-methylpentanoate + NADP+ <=> (R)-3-Hydroxy-3-methyl-2-oxopentanoate + NADPH + H+ (R05068, EC 1.1.1.86). Catalysed by ketol-acid reductoisomerase: ilvC.
Step 9: (R)-2,3-Dihydroxy-3-methylpentanoate <=> (S)-3-Methyl-2-oxopentanoic acid. (R)-2,3-Dihydroxy-3-methylpentanoate <=> (S)-3-Methyl-2-oxopentanoic acid + H2O (R05070, EC 4.2.1.9). Catalysed by dihydroxy-acid dehydratase: ilvD.
Step 10: (S)-3-Methyl-2-oxopentanoic acid <=> L-Isoleucine. L-Isoleucine + 2-Oxoglutarate <=> (S)-3-Methyl-2-oxopentanoic acid + L-Glutamate (R02199, EC 2.6.1.42). Catalysed by branched-chain amino acid aminotransferase: ilvE.

Histidine biosynthesis, PRPP => histidine (module M00026, complete in this genome)
Step 1: 5-Phospho-alpha-D-ribose 1-diphosphate <=> 1-(5-Phospho-D-ribosyl)-ATP. 1-(5-Phospho-D-ribosyl)-ATP + Diphosphate <=> ATP + 5-Phospho-alpha-D-ribose 1-diphosphate (R01071, EC 2.4.2.17). Catalysed by ATP phosphoribosyltransferase: hisG(S) (CFVI03293_1148).
Step 2: 1-(5-Phospho-D-ribosyl)-ATP <=> Phosphoribosyl-AMP. 1-(5-Phospho-D-ribosyl)-ATP + H2O <=> Phosphoribosyl-AMP + Diphosphate (R04035, EC 3.6.1.31). Catalysed by phosphoribosyl-AMP cyclohydrolase / phosphoribosyl-ATP pyrophosphohydrolase: hisIE (CFVI03293_0301).
Step 3: Phosphoribosyl-AMP <=> 5-(5-Phospho-D-ribosylaminoformimino)-1-(5-phosphoribosyl)-imidazole-4-carboxamide. Phosphoribosyl-AMP + H2O <=> 5-(5-Phospho-D-ribosylaminoformimino)-1-(5-phosphoribosyl)-imidazole-4-carboxamide (R04037, EC 3.5.4.19). Catalysed by phosphoribosyl-AMP cyclohydrolase / phosphoribosyl-ATP pyrophosphohydrolase: hisIE.
Step 4: 5-(5-Phospho-D-ribosylaminoformimino)-1-(5-phosphoribosyl)-imidazole-4-carboxamide <=> N-(5'-Phospho-D-1'-ribulosylformimino)-5-amino-1-(5''-phospho-D-ribosyl)-4-imidazolecarboxamide (R04640, EC 5.3.1.16). Catalysed by phosphoribosylformimino-5-aminoimidazole carboxamide ribotide isomerase: hisA (CFVI03293_1390).
Step 5: N-(5'-Phospho-D-1'-ribulosylformimino)-5-amino-1-(5''-phospho-D-ribosyl)-4-imidazolecarboxamide <=> D-erythro-1-(Imidazol-4-yl)glycerol 3-phosphate. N-(5'-Phospho-D-1'-ribulosylformimino)-5-amino-1-(5''-phospho-D-ribosyl)-4-imidazolecarboxamide + L-Glutamine <=> D-erythro-1-(Imidazol-4-yl)glycerol 3-phosphate + 1-(5'-Phosphoribosyl)-5-amino-4-imidazolecarboxamide + L-Glutamate (R04558, EC 4.3.2.10). Catalysed by imidazole glycerol-phosphate synthase subunit HisF: hisF (CFVI03293_1867); imidazole glycerol-phosphate synthase subunit HisH: hisH (CFVI03293_1391).
Step 6: D-erythro-1-(Imidazol-4-yl)glycerol 3-phosphate <=> 3-(Imidazol-4-yl)-2-oxopropyl phosphate. D-erythro-1-(Imidazol-4-yl)glycerol 3-phosphate <=> 3-(Imidazol-4-yl)-2-oxopropyl phosphate + H2O (R03457, EC 4.2.1.19). Catalysed by imidazoleglycerol-phosphate dehydratase: hisB (CFVI03293_1186).
Step 7: 3-(Imidazol-4-yl)-2-oxopropyl phosphate <=> L-Histidinol phosphate. L-Histidinol phosphate + 2-Oxoglutarate <=> 3-(Imidazol-4-yl)-2-oxopropyl phosphate + L-Glutamate (R03243, EC 2.6.1.9). Catalysed by histidinol-phosphate aminotransferase: hisC (CFVI03293_0268).
Step 8: L-Histidinol phosphate <=> L-Histidinol. L-Histidinol phosphate + H2O <=> L-Histidinol + Orthophosphate (R03013, EC 3.1.3.15). Catalysed by histidinol-phosphatase (PHP family): hisJ (CFVI03293_1009).
Step 9: L-Histidinol <=> L-Histidinal. L-Histidinol + NAD+ <=> L-Histidinal + NADH + H+ (R03012, EC 1.1.1.23). Catalysed by histidinol dehydrogenase: hisD (CFVI03293_0515).
Step 10: L-Histidinal <=> L-Histidine. L-Histidinal + H2O + NAD+ <=> L-Histidine + NADH + H+ (R01163, EC 1.1.1.23). Catalysed by histidinol dehydrogenase: hisD.

Lysine biosynthesis, succinyl-DAP pathway, aspartate => lysine (module M00016, complete in this genome)
Step 1: L-Aspartate <=> 4-Phospho-L-aspartate. ATP + L-Aspartate <=> ADP + 4-Phospho-L-aspartate (R00480, EC 2.7.2.4). Catalysed by aspartate kinase: lysC (CFVI03293_1113).
Step 2: 4-Phospho-L-aspartate <=> L-Aspartate 4-semialdehyde. L-Aspartate 4-semialdehyde + Orthophosphate + NADP+ <=> 4-Phospho-L-aspartate + NADPH + H+ (R02291, EC 1.2.1.11). Catalysed by aspartate-semialdehyde dehydrogenase: asd (CFVI03293_1496).
Step 3: L-Aspartate 4-semialdehyde <=> (2S,4S)-4-Hydroxy-2,3,4,5-tetrahydrodipicolinate. L-Aspartate 4-semialdehyde + Pyruvate <=> (2S,4S)-4-Hydroxy-2,3,4,5-tetrahydrodipicolinate + H2O (R10147, EC 4.3.3.7). Catalysed by 4-hydroxy-tetrahydrodipicolinate synthase: dapA (CFVI03293_0963).
Step 4: (2S,4S)-4-Hydroxy-2,3,4,5-tetrahydrodipicolinate <=> 2,3,4,5-Tetrahydrodipicolinate. 2,3,4,5-Tetrahydrodipicolinate + NAD+ + H2O <=> (2S,4S)-4-Hydroxy-2,3,4,5-tetrahydrodipicolinate + NADH + H+ (R04198, EC 1.17.1.8). Catalysed by 4-hydroxy-tetrahydrodipicolinate reductase: dapB (CFVI03293_0297). Alternatively: 2,3,4,5-Tetrahydrodipicolinate + NADP+ + H2O <=> (2S,4S)-4-Hydroxy-2,3,4,5-tetrahydrodipicolinate + NADPH + H+ (R04199, EC 1.17.1.8). Catalysed by 4-hydroxy-tetrahydrodipicolinate reductase: dapB.
Step 5: 2,3,4,5-Tetrahydrodipicolinate <=> N-Succinyl-2-L-amino-6-oxoheptanedioate. Succinyl-CoA + 2,3,4,5-Tetrahydrodipicolinate + H2O <=> CoA + N-Succinyl-2-L-amino-6-oxoheptanedioate (R04365, EC 2.3.1.117). Catalysed by 2,3,4,5-tetrahydropyridine-2,6-dicarboxylate N-succinyltransferase: dapD (CFVI03293_0410).
Step 6: N-Succinyl-2-L-amino-6-oxoheptanedioate <=> N-Succinyl-LL-2,6-diaminoheptanedioate. N-Succinyl-LL-2,6-diaminoheptanedioate + 2-Oxoglutarate <=> N-Succinyl-2-L-amino-6-oxoheptanedioate + L-Glutamate (R04475, EC 2.6.1.17). Catalysed by acetylornithine/N-succinyldiaminopimelate aminotransferase: argD (CFVI03293_0829).
Step 7: N-Succinyl-LL-2,6-diaminoheptanedioate <=> LL-2,6-Diaminoheptanedioate. N-Succinyl-LL-2,6-diaminoheptanedioate + H2O <=> Succinate + LL-2,6-Diaminoheptanedioate (R02734, EC 3.5.1.18). Catalysed by succinyl-diaminopimelate desuccinylase: dapE (CFVI03293_0623).
Step 8: LL-2,6-Diaminoheptanedioate <=> meso-2,6-Diaminoheptanedioate (R02735, EC 5.1.1.7). Catalysed by diaminopimelate epimerase: dapF (CFVI03293_1826).
Step 9: meso-2,6-Diaminoheptanedioate <=> L-Lysine. meso-2,6-Diaminoheptanedioate <=> L-Lysine + CO2 (R00451, EC 4.1.1.20). Catalysed by diaminopimelate decarboxylase: lysA (CFVI03293_0271).

Pimeloyl-ACP biosynthesis, BioC-BioH pathway, malonyl-ACP => pimeloyl-ACP (module M00572, complete in this genome)
Step 1: Malonyl-[acyl-carrier protein] <=> Malonyl-[acp] methyl ester. S-Adenosyl-L-methionine + Malonyl-[acyl-carrier protein] <=> S-Adenosyl-L-homocysteine + Malonyl-[acp] methyl ester (R09543, EC 2.1.1.197). Catalysed by malonyl-CoA O-methyltransferase: bioC (CFVI03293_0084).
Step 2: Malonyl-[acp] methyl ester <=> 3-Ketoglutaryl-[acp] methyl ester. Malonyl-[acp] methyl ester + Malonyl-[acyl-carrier protein] <=> 3-Ketoglutaryl-[acp] methyl ester + CO2 + Acyl-carrier protein (R10115, EC 2.3.1.179). Catalysed by 3-oxoacyl-[acyl-carrier-protein] synthase II: fabF.
Step 3: 3-Ketoglutaryl-[acp] methyl ester <=> 3-Hydroxyglutaryl-[acp] methyl ester. 3-Ketoglutaryl-[acp] methyl ester + NADPH + H+ <=> 3-Hydroxyglutaryl-[acp] methyl ester + NADP+ (R10116, EC 1.1.1.100). Catalysed by 3-oxoacyl-[acyl-carrier protein] reductase: fabG.
Step 4: 3-Hydroxyglutaryl-[acp] methyl ester <=> Enoylglutaryl-[acp] methyl ester. 3-Hydroxyglutaryl-[acp] methyl ester <=> Enoylglutaryl-[acp] methyl ester + H2O (R10117, EC 4.2.1.59). Catalysed by 3-hydroxyacyl-[acyl-carrier-protein] dehydratase: fabZ.
Step 5: Enoylglutaryl-[acp] methyl ester <=> Glutaryl-[acp] methyl ester. Enoylglutaryl-[acp] methyl ester + NADPH + H+ <=> Glutaryl-[acp] methyl ester + NADP+ (R10118, EC 1.3.1.10). Catalysed by enoyl-[acyl-carrier protein] reductase I: fabI.
Step 6: Glutaryl-[acp] methyl ester <=> 3-Ketopimeloyl-[acp] methyl ester. Glutaryl-[acp] methyl ester + Malonyl-[acyl-carrier protein] <=> 3-Ketopimeloyl-[acp] methyl ester + CO2 + Acyl-carrier protein (R10119, EC 2.3.1.179). Catalysed by 3-oxoacyl-[acyl-carrier-protein] synthase II: fabF.
Step 7: 3-Ketopimeloyl-[acp] methyl ester <=> 3-Hydroxypimeloyl-[acp] methyl ester. 3-Ketopimeloyl-[acp] methyl ester + NADPH + H+ <=> 3-Hydroxypimeloyl-[acp] methyl ester + NADP+ (R10120, EC 1.1.1.100). Catalysed by 3-oxoacyl-[acyl-carrier protein] reductase: fabG.
Step 8: 3-Hydroxypimeloyl-[acp] methyl ester <=> Enoylpimeloyl-[acp] methyl ester. 3-Hydroxypimeloyl-[acp] methyl ester <=> Enoylpimeloyl-[acp] methyl ester + H2O (R10121, EC 4.2.1.59). Catalysed by 3-hydroxyacyl-[acyl-carrier-protein] dehydratase: fabZ.
Step 9: Enoylpimeloyl-[acp] methyl ester <=> Pimeloyl-[acyl-carrier protein] methyl ester. Enoylpimeloyl-[acp] methyl ester + NADPH + H+ <=> Pimeloyl-[acyl-carrier protein] methyl ester + NADP+ (R10122, EC 1.3.1.10). Catalysed by enoyl-[acyl-carrier protein] reductase I: fabI.
Step 10: Pimeloyl-[acyl-carrier protein] methyl ester <=> Pimeloyl-[acyl-carrier protein]. Pimeloyl-[acyl-carrier protein] methyl ester + H2O <=> Pimeloyl-[acyl-carrier protein] + Methanol (R09725, EC 3.1.1.85). Catalysed by pimeloyl-[acyl-carrier protein] methyl ester esterase: CFVI03293_0085.

Heme biosynthesis, plants and bacteria, glutamate => heme (module M00121, complete in this genome)
Step 1: L-Glutamate <=> L-Glutamyl-tRNA(Glu). tRNA(Glu) + L-Glutamate + ATP <=> L-Glutamyl-tRNA(Glu) + Diphosphate + AMP (R05578, EC 6.1.1.17, 6.1.1.24). Catalysed by glutamyl-tRNA synthetase: gltX2 (CFVI03293_1593); nondiscriminating glutamyl-tRNA synthetase: gltX1 (CFVI03293_0106).
Step 2: L-Glutamyl-tRNA(Glu) <=> (S)-4-Amino-5-oxopentanoate. L-Glutamyl-tRNA(Glu) + NADPH + H+ <=> (S)-4-Amino-5-oxopentanoate + tRNA(Glu) + NADP+ (R04109, EC 1.2.1.70). Catalysed by glutamyl-tRNA reductase: hemA (CFVI03293_0656).
Step 3: (S)-4-Amino-5-oxopentanoate <=> 5-Aminolevulinate. 5-Aminolevulinate <=> (S)-4-Amino-5-oxopentanoate (R02272, EC 5.4.3.8). Catalysed by glutamate-1-semialdehyde 2,1-aminomutase: hemL (CFVI03293_1173).
Step 4: 5-Aminolevulinate <=> Porphobilinogen. 2 5-Aminolevulinate <=> Porphobilinogen + 2 H2O (R00036, EC 4.2.1.24). Catalysed by porphobilinogen synthase: hemB (CFVI03293_1605).
Step 5: Porphobilinogen <=> Hydroxymethylbilane. 4 Porphobilinogen + H2O <=> Hydroxymethylbilane + 4 Ammonia (R00084, EC 2.5.1.61). Catalysed by hydroxymethylbilane synthase: hemC (CFVI03293_0659).
Step 6: Hydroxymethylbilane <=> Uroporphyrinogen III. Hydroxymethylbilane <=> Uroporphyrinogen III + H2O (R03165, EC 4.2.1.75). Catalysed by uroporphyrinogen-III synthase: hemD (CFVI03293_1313).
Step 7: Uroporphyrinogen III <=> Coproporphyrinogen III. Uroporphyrinogen III <=> Coproporphyrinogen III + 4 CO2 (R03197, EC 4.1.1.37). Catalysed by uroporphyrinogen decarboxylase: hemE (CFVI03293_1494).
Step 8: Coproporphyrinogen III <=> Protoporphyrinogen IX. Coproporphyrinogen III + 2 S-Adenosyl-L-methionine <=> Protoporphyrinogen IX + 2 CO2 + 2 L-Methionine + 2 5'-Deoxyadenosine (R06895, EC 1.3.98.3). Catalysed by oxygen-independent coproporphyrinogen III oxidase: hemN2 (CFVI03293_1602).
Step 9: Protoporphyrinogen IX <=> Protoporphyrin. Reaction R03222 or R09489 or R12605. No gene is listed for this step.
Step 10: Protoporphyrin <=> Heme. Protoporphyrin + Fe2+ <=> Heme + 2 H+ (R00310, EC 4.98.1.1). Catalysed by protoporphyrin/coproporphyrin ferrochelatase: hemH (CFVI03293_0669).

Deoxyribonucleotide biosynthesis, ADP/GDP/CDP/UDP => dATP/dGTP/dCTP/dUTP (module M00053, complete in this genome)
Step 1: ADP <=> dADP. dADP + Thioredoxin disulfide + H2O <=> Thioredoxin + ADP (R02017, EC 1.17.4.1). Catalysed by ribonucleoside-diphosphate reductase alpha chain: nrdA (CFVI03293_1873); ribonucleoside-diphosphate reductase beta chain: nrdB (CFVI03293_0028).
Step 2: dADP <=> dATP. ATP + dADP <=> ADP + dATP (R01137, EC 2.7.4.6). Catalysed by nucleoside-diphosphate kinase: ndk (CFVI03293_0233).
Step 3: New starting compound: GDP <=> dGDP. dGDP + Thioredoxin disulfide + H2O <=> GDP + Thioredoxin (R02019, EC 1.17.4.1). Catalysed by ribonucleoside-diphosphate reductase alpha chain: nrdA; ribonucleoside-diphosphate reductase beta chain: nrdB.
Step 4: dGDP <=> dGTP. ATP + dGDP <=> ADP + dGTP (R01857, EC 2.7.4.6). Catalysed by nucleoside-diphosphate kinase: ndk.
Step 5: New starting compound: CDP <=> dCDP. dCDP + Thioredoxin disulfide + H2O <=> Thioredoxin + CDP (R02024, EC 1.17.4.1). Catalysed by ribonucleoside-diphosphate reductase alpha chain: nrdA; ribonucleoside-diphosphate reductase beta chain: nrdB.
Step 6: dCDP <=> dCTP. ATP + dCDP <=> ADP + dCTP (R02326, EC 2.7.4.6). Catalysed by nucleoside-diphosphate kinase: ndk.
Step 7: New starting compound: UDP <=> dUDP. dUDP + Thioredoxin disulfide + H2O <=> Thioredoxin + UDP (R02018, EC 1.17.4.1). Catalysed by ribonucleoside-diphosphate reductase alpha chain: nrdA; ribonucleoside-diphosphate reductase beta chain: nrdB.
Step 8: dUDP <=> dUTP. ATP + dUDP <=> ADP + dUTP (R02331, EC 2.7.4.6). Catalysed by nucleoside-diphosphate kinase: ndk.

Gluconeogenesis, oxaloacetate => fructose-6P (module M00003, complete in this genome)
Step 1: Oxaloacetate <=> Phosphoenolpyruvate. ATP + Oxaloacetate <=> ADP + Phosphoenolpyruvate + CO2 (R00341, EC 4.1.1.49). Catalysed by phosphoenolpyruvate carboxykinase (ATP): pckA (CFVI03293_1344).
Step 2: Phosphoenolpyruvate <=> 2-Phospho-D-glycerate. 2-Phospho-D-glycerate <=> Phosphoenolpyruvate + H2O (R00658, EC 4.2.1.11). Catalysed by enolase 1/2/3: eno (CFVI03293_0201).
Step 3: 2-Phospho-D-glycerate <=> 3-Phospho-D-glycerate (R01518, EC 5.4.2.12). Catalysed by 2,3-bisphosphoglycerate-independent phosphoglycerate mutase: pgm (CFVI03293_1399).
Step 4: 3-Phospho-D-glycerate <=> 3-Phospho-D-glyceroyl phosphate. ATP + 3-Phospho-D-glycerate <=> ADP + 3-Phospho-D-glyceroyl phosphate (R01512, EC 2.7.2.3). Catalysed by phosphoglycerate kinase: pgk (CFVI03293_1467).
Step 5: 3-Phospho-D-glyceroyl phosphate <=> D-Glyceraldehyde 3-phosphate. D-Glyceraldehyde 3-phosphate + Orthophosphate + NAD+ <=> 3-Phospho-D-glyceroyl phosphate + NADH + H+ (R01061, EC 1.2.1.12). Catalysed by glyceraldehyde 3-phosphate dehydrogenase (phosphorylating): gapA (CFVI03293_1468).
Step 6: D-Glyceraldehyde 3-phosphate <=> Glycerone phosphate (R01015, EC 5.3.1.1). Catalysed by triosephosphate isomerase (TIM): tpiA (CFVI03293_1466).
Step 7: Glycerone phosphate + D-Glyceraldehyde 3-phosphate <=> D-Fructose 1,6-bisphosphate. D-Fructose 1,6-bisphosphate <=> Glycerone phosphate + D-Glyceraldehyde 3-phosphate (R01068, EC 4.1.2.13). Catalysed by fructose-bisphosphate aldolase, class II: fbaA (CFVI03293_0511).
Step 8: D-Fructose 1,6-bisphosphate <=> D-Fructose 6-phosphate. D-Fructose 1,6-bisphosphate + H2O <=> D-Fructose 6-phosphate + Orthophosphate (R00762, EC 3.1.3.11). Catalysed by fructose-1,6-bisphosphatase I: fbp (CFVI03293_0955).

PreQ1 biosynthesis, GTP => 7-Aminomethyl-7-deazaguanine (module M00988, complete in this genome)
Step 1: GTP <=> Formamidopyrimidine nucleoside triphosphate. GTP + H2O <=> Formamidopyrimidine nucleoside triphosphate (R00428, EC 3.5.4.16). Catalysed by GTP cyclohydrolase IA: folE (CFVI03293_1717); GTP cyclohydrolase I: CFVI03293_1002.
Step 2: Formamidopyrimidine nucleoside triphosphate <=> 2,5-Diaminopyrimidine nucleoside triphosphate. Formamidopyrimidine nucleoside triphosphate + H2O <=> 2,5-Diaminopyrimidine nucleoside triphosphate + Formate (R05046, EC 3.5.4.16). Catalysed by GTP cyclohydrolase IA: folE; GTP cyclohydrolase I: CFVI03293_1002.
Step 3: 2,5-Diaminopyrimidine nucleoside triphosphate <=> 2,5-Diamino-6-(5'-triphosphoryl-3',4'-trihydroxy-2'-oxopentyl)-amino-4-oxopyrimidine (R05048, EC 3.5.4.16). Catalysed by GTP cyclohydrolase IA: folE; GTP cyclohydrolase I: CFVI03293_1002.
Step 4: 2,5-Diamino-6-(5'-triphosphoryl-3',4'-trihydroxy-2'-oxopentyl)-amino-4-oxopyrimidine <=> 7,8-Dihydroneopterin 3'-triphosphate. 7,8-Dihydroneopterin 3'-triphosphate + H2O <=> 2,5-Diamino-6-(5'-triphosphoryl-3',4'-trihydroxy-2'-oxopentyl)-amino-4-oxopyrimidine (R04639, EC 3.5.4.16). Catalysed by GTP cyclohydrolase IA: folE; GTP cyclohydrolase I: CFVI03293_1002.
Step 5: 7,8-Dihydroneopterin 3'-triphosphate <=> 6-Carboxy-5,6,7,8-tetrahydropterin. 7,8-Dihydroneopterin 3'-triphosphate + H2O <=> 6-Carboxy-5,6,7,8-tetrahydropterin + Acetaldehyde + Triphosphate (R09959, EC 4.1.2.50). Catalysed by 6-pyruvoyltetrahydropterin/6-carboxytetrahydropterin synthase: queD (CFVI03293_0224).
Step 6: 6-Carboxy-5,6,7,8-tetrahydropterin <=> 7-Carboxy-7-carbaguanine. 6-Carboxy-5,6,7,8-tetrahydropterin <=> 7-Carboxy-7-carbaguanine + Ammonia (R10002, EC 4.3.99.3). Catalysed by 7-carboxy-7-deazaguanine synthase: queE (CFVI03293_0222).
Step 7: 7-Carboxy-7-carbaguanine <=> 7-Cyano-7-carbaguanine. 2 ATP + Ammonia + 7-Carboxy-7-carbaguanine <=> 2 AMP + 2 Diphosphate + 7-Cyano-7-carbaguanine (R09978, EC 6.3.4.20). Catalysed by 7-cyano-7-deazaguanine synthase: queC (CFVI03293_0105).
Step 8: 7-Cyano-7-carbaguanine <=> 7-Aminomethyl-7-carbaguanine. 7-Aminomethyl-7-carbaguanine + 2 NADP+ <=> 7-Cyano-7-carbaguanine + 2 NADPH + 2 H+ (R07605, EC 1.7.1.13). Catalysed by 7-cyano-7-deazaguanine reductase: queF (CFVI03293_0005).

Shikimate pathway, phosphoenolpyruvate + erythrose-4P => chorismate (module M00022, complete in this genome)
Step 1: Phosphoenolpyruvate + D-Erythrose 4-phosphate <=> 2-Dehydro-3-deoxy-D-arabino-heptonate 7-phosphate. Phosphoenolpyruvate + D-Erythrose 4-phosphate + H2O <=> 2-Dehydro-3-deoxy-D-arabino-heptonate 7-phosphate + Orthophosphate (R01826, EC 2.5.1.54). Catalysed by 3-deoxy-7-phosphoheptulonate synthase: aroG (CFVI03293_0629).
Step 2: 2-Dehydro-3-deoxy-D-arabino-heptonate 7-phosphate <=> 3-Dehydroquinate. 2-Dehydro-3-deoxy-D-arabino-heptonate 7-phosphate <=> 3-Dehydroquinate + Orthophosphate (R03083, EC 4.2.3.4). Catalysed by 3-dehydroquinate synthase: aroB (CFVI03293_0895).
Step 3: 3-Dehydroquinate <=> 3-Dehydroshikimate. 3-Dehydroquinate <=> 3-Dehydroshikimate + H2O (R03084, EC 4.2.1.10). Catalysed by 3-dehydroquinate dehydratase II: aroD (CFVI03293_1539).
Step 4: 3-Dehydroshikimate <=> Shikimate. Shikimate + NADP+ <=> 3-Dehydroshikimate + NADPH + H+ (R02413, EC 1.1.1.25). Catalysed by shikimate dehydrogenase: aroE (CFVI03293_1135).
Step 5: Shikimate <=> Shikimate 3-phosphate. ATP + Shikimate <=> ADP + Shikimate 3-phosphate (R02412, EC 2.7.1.71). Catalysed by shikimate kinase: aroK (CFVI03293_1380).
Step 6: Shikimate 3-phosphate <=> 5-O-(1-Carboxyvinyl)-3-phosphoshikimate. Phosphoenolpyruvate + Shikimate 3-phosphate <=> Orthophosphate + 5-O-(1-Carboxyvinyl)-3-phosphoshikimate (R03460, EC 2.5.1.19). Catalysed by 3-phosphoshikimate 1-carboxyvinyltransferase: aroA (CFVI03293_1303).
Step 7: 5-O-(1-Carboxyvinyl)-3-phosphoshikimate <=> Chorismate. 5-O-(1-Carboxyvinyl)-3-phosphoshikimate <=> Chorismate + Orthophosphate (R01714, EC 4.2.3.5). Catalysed by chorismate synthase: aroC (CFVI03293_1761).

Citrate cycle, first carbon oxidation, oxaloacetate => 2-oxoglutarate (module M00010, complete in this genome)
Step 1: Oxaloacetate + Acetyl-CoA <=> Citrate. Citrate + CoA <=> Acetyl-CoA + H2O + Oxaloacetate (R00351, EC 2.3.3.1). Catalysed by citrate synthase: gltA (CFVI03293_0179).
Step 2: Citrate <=> Isocitrate. Citrate <=> cis-Aconitate + H2O (R01325, EC 4.2.1.3). Catalysed by aconitate hydratase 2 / 2-methylisocitrate dehydratase: acnB (CFVI03293_0762). Then: Isocitrate <=> cis-Aconitate + H2O (R01900, EC 4.2.1.3). Catalysed by aconitate hydratase 2 / 2-methylisocitrate dehydratase: acnB. Alternatively: Citrate <=> Isocitrate (R01324, EC 4.2.1.3). Catalysed by aconitate hydratase 2 / 2-methylisocitrate dehydratase: acnB.
Step 3: Isocitrate <=> 2-Oxoglutarate. Isocitrate + NADP+ <=> Oxalosuccinate + NADPH + H+ (R01899, EC 1.1.1.42). Catalysed by isocitrate dehydrogenase: icd (CFVI03293_0841). Then: Oxalosuccinate <=> 2-Oxoglutarate + CO2 (R00268, EC 1.1.1.42). Catalysed by isocitrate dehydrogenase: icd. Alternatively: Isocitrate + NADP+ <=> 2-Oxoglutarate + CO2 + NADPH + H+ (R00267, EC 1.1.1.42). Catalysed by isocitrate dehydrogenase: icd.
